Vitamin B6 metabolism in Microcystis aeruginosa PCC 7941
Subsystem of Microcystis_aeruginosa_PCC_7941_net_KBase_model (jackmeersman/ComputationalBiologyResearch), a genome-scale metabolic model of Microcystis aeruginosa PCC 7941. It holds 11 reactions and 8 genes.
The model file names no subsystems; reactions are grouped by the subsystem or pathway that their identifiers have in BiGG, VMH, KEGG or MetaCyc, so a group may be only a fragment of its pathway.

- H2O + NAD + D-Erythrose4-phosphate → NADH + 2 H+ + 4-Phosphoerythronate in the cytosol_0. D-erythrose 4-phosphate:NAD+ oxidoreductase (EC 1.2.1.72), encoded by kb|g.26112.CDS.1555.
- NAD + 4-(Phosphonooxy)-threonine ⇌ NADH + H+ + 2-Amino-3-oxo-4-phosphonooxybutyrate in the cytosol_0. NAD-dependent threonine 4-phosphate dehydrogenase (EC 1.1.1.262), encoded by ((kb|g.26112.CDS.3713)) or ((kb|g.26112.CDS.3713)).
- H+ + 2-Amino-3-oxo-4-phosphonooxybutyrate → CO2 + 3-Amino-2-oxopropyl phosphate in the cytosol_0. rxn05116, encoded by kb|g.26112.CDS.3713.
- 1-deoxy-D-xylulose5-phosphate + 3-Amino-2-oxopropyl phosphate → 2 H2O + Phosphate + H+ + Pyridoxine phosphate in the cytosol_0. pyridoxine 5'-phosphate synthase (EC 2.6.99.2), encoded by kb|g.26112.CDS.51.
- ATP + Pyridoxol ⇌ ADP + H+ + Pyridoxine phosphate in the cytosol_0. ATP pyridoxine 5 phosphotransferase (EC 2.7.1.-, 2.7.1.35), encoded by kb|g.26112.CDS.1837 or kb|g.26112.CDS.2756.
- O2 + Pyridoxine phosphate → Pyridoxal phosphate + H2O2 in the cytosol_0. Pyridoxine 5-phosphate:oxygen oxidoreductase (deaminating) (EC 1.4.3.5), encoded by kb|g.26112.CDS.1750.
- ATP + Pyridoxal ⇌ ADP + Pyridoxal phosphate + H+ in the cytosol_0. ATP:pyridoxal 5'-phosphotransferase (EC 2.7.1.35), encoded by kb|g.26112.CDS.2756 or kb|g.26112.CDS.1837.
- H2O + 4-(Phosphonooxy)-threonine → Phosphate + 4-Hydroxy-L-threonine in the cytosol_0. O-Phospho-4-hydroxy-L-threonine phospho-lyase (adding water) (EC 4.2.3.1), encoded by kb|g.26112.CDS.2060 or kb|g.26112.CDS.1093.
- ATP + PM ⇌ ADP + H+ + Pyridoxamine phosphate in the cytosol_0. ATP:pyridoxal 5'-phosphotransferase (EC 2.7.1.35), encoded by kb|g.26112.CDS.1837 or kb|g.26112.CDS.2756.
- H2O + O2 + Pyridoxamine phosphate → NH3 + Pyridoxal phosphate + H2O2 in the cytosol_0. Pyridoxamine-5'-phosphate:oxygen oxidoreductase (deaminating) (EC 1.4.3.5), encoded by kb|g.26112.CDS.1750.
- L-Glutamine + D-Ribulose5-phosphate + Glyceraldehyde3-phosphate → 3 H2O + L-Glutamate + H+ + Pyridoxal phosphate + Phosphate in the cytosol_0. Pyridoxal 5 phosphate synthase, encoded by unknown gene.